One subsystem of 1224745.3 (emmamglass/PATHGENN), a genome-scale metabolic model of Clostridioides difficile BJ08: 5 reactions and 6 genes.
The model file names no subsystems; reactions are grouped by the subsystem or pathway that their identifiers have in BiGG, VMH, KEGG or MetaCyc, so a group may be only a fragment of its pathway.
Identifiers like lrs:PX52LOC_04805 are KEGG genes, often of other species, which seem to stand in for this genome's matching genes.

1. alpha-Aminopropiononitrile aminohydrolase, EC 3.5.5.1
   alpha-Aminopropiononitrile + 2 H2O + H+ <-> D-Alanine + NH3  (cytosol)
   Genes: lrs:PX52LOC_04805 or cdf:CD630_28420

2. gamma-Amino-gamma-cyanobutanoate aminohydrolase, EC 3.5.5.1
   4-Amino-4-cyanobutanoic acid + 2 H2O <-> D-Glutamate + NH3  (cytosol)
   Genes: lrs:PX52LOC_04805 or cdf:CD630_28420

3. (5-Glutamyl)-peptide:amino-acid 5-glutamyltransferase, EC 2.3.2.2
   L-3-Cyanoalanine + L-Glutamate <-> gamma-Glutamyl-beta-cyanoalanine + H2O  (cytosol)
   Genes: cdf:CD630_15340 or hpaz:K756_11830

4. (R)-Prunasin beta-D-glucohydrolase, EC 3.2.1.118
   H2O + (R)-Prunasin <-> Mandelonitrile + ALPHA-D-GLUCOSE  (cytosol)
   Genes: now:GBF35_11770 or noa:BKM31_32915

5. amygdalin beta-glucosidase, EC 3.2.1.117
   (R)-Prunasin + ALPHA-D-GLUCOSE <-> (R)-Amygdalin + H2O  (cytosol)
   Genes: now:GBF35_11770 or noa:BKM31_32915

Subsystem: Cyanoamino acid metabolism